One subsystem of F3R11 (sirno/niche_expansion_data), a genome-scale metabolic model of an organism or community that the file does not name: 9 reactions and 4 genes.
The model file names no subsystems; reactions are grouped by the subsystem or pathway that their identifiers have in BiGG, VMH, KEGG or MetaCyc, so a group may be only a fragment of its pathway.

1. Quinon:iron(III) oxidoreductase
   2 Fe3+ [extracellular space] + Ubiquinol [cytosol] -> 2 Fe2+ [extracellular space] + 2 H+ [extracellular space] + Ubiquinone [cytosol]

2. NAD:FAD oxidoreductase
   Flavin adenine dinucleotide reduced + 2 Nicotinamide adenine dinucleotide + Ferredoxin (reduced form 4:2) <-> Flavin adenine dinucleotide oxidized + 2 Nicotinamide adenine dinucleotide - reduced + Ferredoxin (oxidized form 4:2)  (cytosol)
   Genes: SEED_fig_6666666_289137_peg_2395

3. Cytochrome-c oxidase (2 protons translocated) periplasm, EC 1.9.3.1
   4 H+ [cytosol] + 0.5 O2 [cytosol] + 2 Ferrocytochrome C [cytosol] -> H2O [cytosol] + 2 H+ [periplasm] + 2 Ferricytochrome c [cytosol]

4. Cytochrome b Cytochrome c electron transfer
   Ferrocytochrome c C42H53FeN8O6S2 + Ferricytochrome c <-> Ferricytochrome b + Ferrocytochrome C  (cytosol)
   Genes: SEED_fig_6666666_289137_peg_2805

5. Cytochrome b Menaquinone oxidoreductase
   Menaquinol 8 [cytosol] + 2 Ferricytochrome b [cytosol] -> Menaquinone 8 [cytosol] + 2 H+ [periplasm] + 2 Ferrocytochrome c C42H53FeN8O6S2 [cytosol]
   Genes: SEED_fig_6666666_289137_peg_2769

6. Menaquinone:FAD oxidoreductase
   Flavin adenine dinucleotide reduced + Menaquinone 8 -> Flavin adenine dinucleotide oxidized + Menaquinol 8  (cytosol)
   Genes: SEED_fig_6666666_289137_peg_2395

7. Periplasmic Cytochromes Intracellular cytochrome electron transfer (proton coupled, 1 H+ in)
   H+ [cytosol] + Ferricytochrome c [cytosol] + Periplasmic cytochromes c type - reduced [periplasm] -> H+ [periplasm] + Ferrocytochrome C [cytosol] + Periplasmic cytochromes c type oxidized [periplasm]
   Genes: SEED_fig_6666666_289137_peg_2805

8. Rubredoxin oxidoreductase
   Nicotinamide adenine dinucleotide - reduced + 2 Rubredoxin oxidized -> H+ + Nicotinamide adenine dinucleotide + 2 Rubredoxin reduced  (cytosol)
   Genes: SEED_fig_6666666_289137_peg_1854

9. Rubredoxin oxygen reductase
   4 H+ + O2 + 4 Rubredoxin reduced -> 2 H2O + 4 Rubredoxin oxidized  (cytosol)
   Genes: SEED_fig_6666666_289137_peg_1854

Genes: SEED_fig_6666666_289137_peg_2805, SEED_fig_6666666_289137_peg_2769, SEED_fig_6666666_289137_peg_2395, SEED_fig_6666666_289137_peg_1854

Subsystem: Energy Metabolism